Pathway: Nucleotide metabolism - Sphingomonas sp. NIBR02145
KEGG pathway spnb01232
Organism: Sphingomonas sp. NIBR02145 (Prokaryotes > Bacteria > Alphaproteobacteria > Sphingomonas)
The steps and any description are KEGG's general ones. This genome's genes are matched to them by orthology.
Only part of this genome's gene assignments is listed here.
Class: Pathway map

[Guanine ribonucleotide biosynthesis, IMP => GDP,GTP (module M00050, complete in this genome)]
Step 1: IMP => Xanthosine 5'-phosphate. IMP + NAD+ + H2O <=> Xanthosine 5'-phosphate + NADH + H+ (R01130, EC 1.1.1.205). Catalysed by IMP dehydrogenase: guaB (O3305_03760).
Step 2: Xanthosine 5'-phosphate => GMP. ATP + Xanthosine 5'-phosphate + Ammonia <=> AMP + Diphosphate + GMP (R01230, EC 6.3.5.2). Catalysed by GMP synthase (glutamine-hydrolysing): guaA (O3305_22075). Alternatively: ATP + Xanthosine 5'-phosphate + L-Glutamine + H2O <=> AMP + Diphosphate + GMP + L-Glutamate (R01231, EC 6.3.5.2). Catalysed by GMP synthase (glutamine-hydrolysing): guaA.
Step 3: GMP <=> GDP. ATP + GMP <=> ADP + GDP (R00332, EC 2.7.4.8). Catalysed by guanylate kinase: gmk (O3305_21255).
Step 4: GDP <=> GTP. ATP + GDP <=> ADP + GTP (R00330, EC 2.7.4.6). Catalysed by nucleoside-diphosphate kinase: ndk (O3305_03825).

[Adenine ribonucleotide biosynthesis, IMP => ADP,ATP (module M00049, complete in this genome)]
Step 1: IMP => N6-(1,2-Dicarboxyethyl)-AMP. Reaction R01135.
Step 2: N6-(1,2-Dicarboxyethyl)-AMP => AMP. N6-(1,2-Dicarboxyethyl)-AMP <=> Fumarate + AMP (R01083, EC 4.3.2.2). Catalysed by adenylosuccinate lyase: purB (O3305_11805).
Step 3: AMP <=> ADP. ATP + AMP <=> 2 ADP (R00127, EC 2.7.4.3). Catalysed by adenylate kinase: O3305_22015.
Step 4: ADP <=> ATP. ATP + NDP <=> ADP + Nucleoside triphosphate (R00331, EC 2.7.4.6). Catalysed by nucleoside-diphosphate kinase: ndk.

[Pyrimidine deoxyribonucleotide biosynthesis, UDP => dTTP (module M00938, complete in this genome)]
Step 1: UDP <=> dUDP. Reaction R02018.
Step 2: dUDP <=> dUTP. ATP + dUDP <=> ADP + dUTP (R02331, EC 2.7.4.6). Catalysed by nucleoside-diphosphate kinase: ndk.
Step 3: dUTP => dUMP. dUTP + H2O <=> dUMP + Diphosphate (R02100, EC 3.6.1.23). Catalysed by dUTP diphosphatase: dut (O3305_23070).
Step 4: dUMP => dTMP. Reaction R02101 or R06613.
Step 5: dTMP => dTDP. Reaction R02094.
Step 6: dTDP <=> dTTP. ATP + dTDP <=> ADP + dTTP (R02093, EC 2.7.4.6). Catalysed by nucleoside-diphosphate kinase: ndk.

[Deoxyribonucleotide biosynthesis, ADP/GDP/CDP/UDP => dATP/dGTP/dCTP/dUTP (module M00053, partly present)]
Step 1: ADP => dADP. Reaction R02017.
Step 2: dADP <=> dATP. ATP + dADP <=> ADP + dATP (R01137, EC 2.7.4.6). Catalysed by nucleoside-diphosphate kinase: ndk.
Step 3: New starting compound: GDP => dGDP. Reaction R02019.
Step 4: dGDP <=> dGTP. ATP + dGDP <=> ADP + dGTP (R01857, EC 2.7.4.6). Catalysed by nucleoside-diphosphate kinase: ndk.
Step 5: New starting compound: CDP => dCDP. Reaction R02024.
Step 6: dCDP <=> dCTP. ATP + dCDP <=> ADP + dCTP (R02326, EC 2.7.4.6). Catalysed by nucleoside-diphosphate kinase: ndk.
Step 7: New starting compound: UDP <=> dUDP. Reaction R02018.
Step 8: dUDP <=> dUTP. Reaction R02331 (ndk), as in step 2 of module M00938.

[Pyrimidine ribonucleotide biosynthesis, UMP => UDP/UTP,CDP/CTP (module M00052, partly present)]
Step 1: UMP <=> UDP. ATP + UMP <=> ADP + UDP (R00158, EC 2.7.4.22). Catalysed by uridylate kinase: pyrH (O3305_05195).
Step 2: UDP <=> UTP. ATP + UDP <=> ADP + UTP (R00156, EC 2.7.4.6). Catalysed by nucleoside-diphosphate kinase: ndk.
Step 3: UTP => CTP. Reaction R00571 or R00573.
Step 4: CTP <=> CDP. ATP + CDP <=> ADP + CTP (R00570, EC 2.7.4.6). Catalysed by nucleoside-diphosphate kinase: ndk.

[Further reactions]
- Adenosine => Inosine. Adenosine + H2O <=> Inosine + Ammonia (R01560, EC 3.5.4.4). Catalysed by purine-nucleoside/S-methyl-5'-thioadenosine phosphorylase / adenosine deaminase: pgeF (O3305_13610).
- Inosine <=> Hypoxanthine. Inosine + Orthophosphate <=> Hypoxanthine + alpha-D-Ribose 1-phosphate (R01863, EC 2.4.2.1). Catalysed by purine-nucleoside/S-methyl-5'-thioadenosine phosphorylase / adenosine deaminase: pgeF.
- Hypoxanthine => Xanthine. Hypoxanthine + NAD+ + H2O <=> Xanthine + NADH + H+ (R01768, EC 1.17.1.4). Catalysed by xanthine dehydrogenase YagR molybdenum-binding subunit: paoC (O3305_06225); xanthine dehydrogenase YagT iron-sulfur-binding subunit: paoA (O3305_06215).
- Guanosine <=> Guanine. Guanosine + Orthophosphate <=> Guanine + alpha-D-Ribose 1-phosphate (R02147, EC 2.4.2.1). Catalysed by purine-nucleoside/S-methyl-5'-thioadenosine phosphorylase / adenosine deaminase: pgeF.
- Adenine <=> AMP. AMP + Diphosphate <=> Adenine + 5-Phospho-alpha-D-ribose 1-diphosphate (R00190, EC 2.4.2.7). Catalysed by adenine phosphoribosyltransferase: O3305_11545.
- dGMP <=> dGDP. ATP + dGMP <=> ADP + dGDP (R02090, EC 2.7.4.8). Catalysed by guanylate kinase: gmk.
- dCTP => dUTP. dCTP + H2O <=> dUTP + Ammonia (R02325, EC 3.5.4.13). Catalysed by dCTP deaminase: dcd (O3305_05820).
- dTTP => dTMP. dTTP + H2O <=> dTMP + Diphosphate (R11323, EC 3.6.1.9). Catalysed by nucleoside triphosphate diphosphatase: mazG (O3305_05050).
- Adenosine <=> Adenine. Adenosine + Orthophosphate <=> Adenine + alpha-D-Ribose 1-phosphate (R01561, EC 2.4.2.1). Catalysed by purine-nucleoside/S-methyl-5'-thioadenosine phosphorylase / adenosine deaminase: pgeF.
- ATP => AMP. ATP + H2O <=> AMP + Diphosphate (R00087, EC 3.6.1.9). Catalysed by nucleoside triphosphate diphosphatase: mazG.
- GTP => GMP. GTP + H2O <=> GMP + Diphosphate (R00426, EC 3.6.1.9). Catalysed by nucleoside triphosphate diphosphatase: mazG.
- UTP => UMP. UTP + H2O <=> UMP + Diphosphate (R00662, EC 3.6.1.9). Catalysed by nucleoside triphosphate diphosphatase: mazG.
- CTP => CMP. CTP + H2O <=> CMP + Diphosphate (R00515, EC 3.6.1.9). Catalysed by nucleoside triphosphate diphosphatase: mazG.
- XTP => Xanthosine 5'-phosphate. XTP + H2O <=> Xanthosine 5'-phosphate + Diphosphate (R02720, EC 3.6.1.66). Catalysed by XTP/dITP diphosphohydrolase: rdgB (O3305_20860).
- dIDP <=> dITP. ATP + dIDP <=> ADP + dITP (R03530, EC 2.7.4.6). Catalysed by nucleoside-diphosphate kinase: ndk.
- dITP => 2'-Deoxyinosine 5'-phosphate. dITP + H2O <=> 2'-Deoxyinosine 5'-phosphate + Diphosphate (R03531, EC 3.6.1.66). Catalysed by XTP/dITP diphosphohydrolase: rdgB.
- IDP <=> ITP. ATP + IDP <=> ADP + ITP (R00722, EC 2.7.4.6). Catalysed by nucleoside-diphosphate kinase: ndk.
- dAMP <=> dADP. ATP + dAMP <=> ADP + dADP (R01547, EC 2.7.4.3). Catalysed by adenylate kinase: O3305_22015.

[Modules complete in this genome]
- Adenine ribonucleotide biosynthesis, IMP => ADP,ATP (M00049)
- Guanine ribonucleotide biosynthesis, IMP => GDP,GTP (M00050)
- Pyrimidine deoxyribonucleotide biosynthesis, UDP => dTTP (M00938)
